# Fatty acid biosynthesis - Helicobacter pylori oki154
KEGG pathway hpye00061
Organism: Helicobacter pylori oki154 (Prokaryotes > Bacteria > Campylobacterota > Helicobacter)
The steps and any description are KEGG's general ones. This genome's genes are matched to them by orthology.
Class: Metabolism > Lipid metabolism

[Fatty acid biosynthesis, elongation (module M00083, complete in this genome)]
1) Acetyl-[acyl-carrier protein] + Malonyl-[acyl-carrier protein] => Acetoacetyl-[acp]. Acetyl-[acyl-carrier protein] + Malonyl-[acyl-carrier protein] <=> Acetoacetyl-[acp] + CO2 + Acyl-carrier protein (R04355, EC 2.3.1.179). Catalysed by 3-oxoacyl-[acyl-carrier-protein] synthase II: HPOKI154_02865.
2) Acetoacetyl-[acp] <=> (3R)-3-Hydroxybutanoyl-[acyl-carrier protein]. (3R)-3-Hydroxybutanoyl-[acyl-carrier protein] + NADP+ <=> Acetoacetyl-[acp] + NADPH + H+ (R04533, EC 1.1.1.100). Catalysed by 3-oxoacyl-[acyl-carrier protein] reductase: HPOKI154_02880.
3) (3R)-3-Hydroxybutanoyl-[acyl-carrier protein] <=> But-2-enoyl-[acyl-carrier protein]. (3R)-3-Hydroxybutanoyl-[acyl-carrier protein] <=> But-2-enoyl-[acyl-carrier protein] + H2O (R04428, EC 4.2.1.59). Catalysed by 3-hydroxyacyl-[acyl-carrier-protein] dehydratase: HPOKI154_06935.
4) But-2-enoyl-[acyl-carrier protein] <=> Butyryl-[acp]. Butyryl-[acp] + NAD+ <=> But-2-enoyl-[acyl-carrier protein] + NADH + H+ (R04429, EC 1.3.1.9). Catalysed by enoyl-[acyl-carrier protein] reductase I: HPOKI154_01050. Alternatively: Butyryl-[acp] + NADP+ <=> But-2-enoyl-[acyl-carrier protein] + NADPH + H+ (R04430, EC 1.3.1.10). Catalysed by enoyl-[acyl-carrier protein] reductase I: HPOKI154_01050.
5) Butyryl-[acp] + Malonyl-[acyl-carrier protein] => 3-Oxohexanoyl-[acp]. Butyryl-[acp] + Malonyl-[acyl-carrier protein] <=> 3-Oxohexanoyl-[acp] + CO2 + Acyl-carrier protein (R04952, EC 2.3.1.179). Catalysed by 3-oxoacyl-[acyl-carrier-protein] synthase II: HPOKI154_02865.
6) 3-Oxohexanoyl-[acp] <=> (3R)-3-Hydroxyhexanoyl-[acyl-carrier protein]. (3R)-3-Hydroxyhexanoyl-[acyl-carrier protein] + NADP+ <=> 3-Oxohexanoyl-[acp] + NADPH + H+ (R04953, EC 1.1.1.100). Catalysed by 3-oxoacyl-[acyl-carrier protein] reductase: HPOKI154_02880.
7) (3R)-3-Hydroxyhexanoyl-[acyl-carrier protein] <=> trans-Hex-2-enoyl-[acp]. (3R)-3-Hydroxyhexanoyl-[acyl-carrier protein] <=> trans-Hex-2-enoyl-[acp] + H2O (R04954, EC 4.2.1.59). Catalysed by 3-hydroxyacyl-[acyl-carrier-protein] dehydratase: HPOKI154_06935.
8) trans-Hex-2-enoyl-[acp] <=> Hexanoyl-[acp]. Hexanoyl-[acp] + NAD+ <=> trans-Hex-2-enoyl-[acp] + NADH + H+ (R04955, EC 1.3.1.9). Catalysed by enoyl-[acyl-carrier protein] reductase I: HPOKI154_01050. Alternatively: Hexanoyl-[acp] + NADP+ <=> trans-Hex-2-enoyl-[acp] + NADPH + H+ (R04956, EC 1.3.1.10). Catalysed by enoyl-[acyl-carrier protein] reductase I: HPOKI154_01050.
9) Hexanoyl-[acp] + Malonyl-[acyl-carrier protein] => 3-Oxooctanoyl-[acp]. Hexanoyl-[acp] + Malonyl-[acyl-carrier protein] <=> 3-Oxooctanoyl-[acp] + CO2 + Acyl-carrier protein (R04957, EC 2.3.1.179). Catalysed by 3-oxoacyl-[acyl-carrier-protein] synthase II: HPOKI154_02865.
10) 3-Oxooctanoyl-[acp] <=> (3R)-3-Hydroxyoctanoyl-[acyl-carrier protein]. (3R)-3-Hydroxyoctanoyl-[acyl-carrier protein] + NADP+ <=> 3-Oxooctanoyl-[acp] + NADPH + H+ (R04536, EC 1.1.1.100). Catalysed by 3-oxoacyl-[acyl-carrier protein] reductase: HPOKI154_02880.
11) (3R)-3-Hydroxyoctanoyl-[acyl-carrier protein] <=> trans-Oct-2-enoyl-[acp]. (3R)-3-Hydroxyoctanoyl-[acyl-carrier protein] <=> trans-Oct-2-enoyl-[acp] + H2O (R04537, EC 4.2.1.59). Catalysed by 3-hydroxyacyl-[acyl-carrier-protein] dehydratase: HPOKI154_06935.
12) trans-Oct-2-enoyl-[acp] <=> Octanoyl-[acp]. Octanoyl-[acp] + NAD+ <=> trans-Oct-2-enoyl-[acp] + NADH + H+ (R04958, EC 1.3.1.9). Catalysed by enoyl-[acyl-carrier protein] reductase I: HPOKI154_01050. Alternatively: Octanoyl-[acp] + NADP+ <=> trans-Oct-2-enoyl-[acp] + NADPH + H+ (R04959, EC 1.3.1.10). Catalysed by enoyl-[acyl-carrier protein] reductase I: HPOKI154_01050.
13) Octanoyl-[acp] + Malonyl-[acyl-carrier protein] => 3-Oxodecanoyl-[acp]. Octanoyl-[acp] + Malonyl-[acyl-carrier protein] <=> 3-Oxodecanoyl-[acp] + CO2 + Acyl-carrier protein (R04960, EC 2.3.1.179). Catalysed by 3-oxoacyl-[acyl-carrier-protein] synthase II: HPOKI154_02865.
14) 3-Oxodecanoyl-[acp] <=> (3R)-3-Hydroxydecanoyl-[acyl-carrier protein]. (3R)-3-Hydroxydecanoyl-[acyl-carrier protein] + NADP+ <=> 3-Oxodecanoyl-[acp] + NADPH (R04534, EC 1.1.1.100). Catalysed by 3-oxoacyl-[acyl-carrier protein] reductase: HPOKI154_02880.
15) (3R)-3-Hydroxydecanoyl-[acyl-carrier protein] <=> trans-Dec-2-enoyl-[acp]. (3R)-3-Hydroxydecanoyl-[acyl-carrier protein] <=> trans-Dec-2-enoyl-[acp] + H2O (R04535, EC 4.2.1.59). Catalysed by 3-hydroxyacyl-[acyl-carrier-protein] dehydratase: HPOKI154_06935.
16) trans-Dec-2-enoyl-[acp] <=> Decanoyl-[acp]. Decanoyl-[acp] + NAD+ <=> trans-Dec-2-enoyl-[acp] + NADH + H+ (R04961, EC 1.3.1.9). Catalysed by enoyl-[acyl-carrier protein] reductase I: HPOKI154_01050. Alternatively: Decanoyl-[acp] + NADP+ <=> trans-Dec-2-enoyl-[acp] + NADPH + H+ (R04962, EC 1.3.1.10). Catalysed by enoyl-[acyl-carrier protein] reductase I: HPOKI154_01050.
17) Decanoyl-[acp] + Malonyl-[acyl-carrier protein] => 3-Oxododecanoyl-[acp]. Decanoyl-[acp] + Malonyl-[acyl-carrier protein] <=> 3-Oxododecanoyl-[acp] + CO2 + Acyl-carrier protein (R04963, EC 2.3.1.179). Catalysed by 3-oxoacyl-[acyl-carrier-protein] synthase II: HPOKI154_02865.
18) 3-Oxododecanoyl-[acp] <=> (3R)-3-Hydroxydodecanoyl-[acyl-carrier protein]. (3R)-3-Hydroxydodecanoyl-[acyl-carrier protein] + NADP+ <=> 3-Oxododecanoyl-[acp] + NADPH + H+ (R04964, EC 1.1.1.100). Catalysed by 3-oxoacyl-[acyl-carrier protein] reductase: HPOKI154_02880.
19) (3R)-3-Hydroxydodecanoyl-[acyl-carrier protein] <=> trans-Dodec-2-enoyl-[acp]. (3R)-3-Hydroxydodecanoyl-[acyl-carrier protein] <=> trans-Dodec-2-enoyl-[acp] + H2O (R04965, EC 4.2.1.59). Catalysed by 3-hydroxyacyl-[acyl-carrier-protein] dehydratase: HPOKI154_06935.
20) trans-Dodec-2-enoyl-[acp] <=> Dodecanoyl-[acyl-carrier protein]. Dodecanoyl-[acyl-carrier protein] + NAD+ <=> trans-Dodec-2-enoyl-[acp] + NADH + H+ (R04724, EC 1.3.1.9). Catalysed by enoyl-[acyl-carrier protein] reductase I: HPOKI154_01050. Alternatively: Dodecanoyl-[acyl-carrier protein] + NADP+ <=> trans-Dodec-2-enoyl-[acp] + NADPH + H+ (R04725, EC 1.3.1.10). Catalysed by enoyl-[acyl-carrier protein] reductase I: HPOKI154_01050.
21) Dodecanoyl-[acyl-carrier protein] + Malonyl-[acyl-carrier protein] => 3-Oxotetradecanoyl-[acp]. Dodecanoyl-[acyl-carrier protein] + Malonyl-[acyl-carrier protein] <=> 3-Oxotetradecanoyl-[acp] + CO2 + Acyl-carrier protein (R04726, EC 2.3.1.179). Catalysed by 3-oxoacyl-[acyl-carrier-protein] synthase II: HPOKI154_02865.
22) 3-Oxotetradecanoyl-[acp] <=> (3R)-3-Hydroxytetradecanoyl-[acyl-carrier protein]. (3R)-3-Hydroxytetradecanoyl-[acyl-carrier protein] + NADP+ <=> 3-Oxotetradecanoyl-[acp] + NADPH + H+ (R04566, EC 1.1.1.100). Catalysed by 3-oxoacyl-[acyl-carrier protein] reductase: HPOKI154_02880.
23) (3R)-3-Hydroxytetradecanoyl-[acyl-carrier protein] <=> trans-Tetradec-2-enoyl-[acp]. (3R)-3-Hydroxytetradecanoyl-[acyl-carrier protein] <=> trans-Tetradec-2-enoyl-[acp] + H2O (R04568, EC 4.2.1.59). Catalysed by 3-hydroxyacyl-[acyl-carrier-protein] dehydratase: HPOKI154_06935.
24) trans-Tetradec-2-enoyl-[acp] <=> Tetradecanoyl-[acp]. Tetradecanoyl-[acp] + NAD+ <=> trans-Tetradec-2-enoyl-[acp] + NADH + H+ (R04966, EC 1.3.1.9). Catalysed by enoyl-[acyl-carrier protein] reductase I: HPOKI154_01050. Alternatively: Tetradecanoyl-[acp] + NADP+ <=> trans-Tetradec-2-enoyl-[acp] + NADPH + H+ (R04967, EC 1.3.1.10). Catalysed by enoyl-[acyl-carrier protein] reductase I: HPOKI154_01050.
25) Tetradecanoyl-[acp] + Malonyl-[acyl-carrier protein] => 3-Oxohexadecanoyl-[acp]. Tetradecanoyl-[acp] + Malonyl-[acyl-carrier protein] <=> 3-Oxohexadecanoyl-[acp] + CO2 + Acyl-carrier protein (R04968, EC 2.3.1.179). Catalysed by 3-oxoacyl-[acyl-carrier-protein] synthase II: HPOKI154_02865.
26) 3-Oxohexadecanoyl-[acp] <=> (3R)-3-Hydroxypalmitoyl-[acyl-carrier protein]. (3R)-3-Hydroxypalmitoyl-[acyl-carrier protein] + NADP+ <=> 3-Oxohexadecanoyl-[acp] + NADPH + H+ (R04543, EC 1.1.1.100). Catalysed by 3-oxoacyl-[acyl-carrier protein] reductase: HPOKI154_02880.
27) (3R)-3-Hydroxypalmitoyl-[acyl-carrier protein] <=> trans-Hexadec-2-enoyl-[acp]. (3R)-3-Hydroxypalmitoyl-[acyl-carrier protein] <=> trans-Hexadec-2-enoyl-[acp] + H2O (R04544, EC 4.2.1.59). Catalysed by 3-hydroxyacyl-[acyl-carrier-protein] dehydratase: HPOKI154_06935.
28) trans-Hexadec-2-enoyl-[acp] <=> Hexadecanoyl-[acp]. Hexadecanoyl-[acp] + NAD+ <=> trans-Hexadec-2-enoyl-[acp] + NADH + H+ (R04969, EC 1.3.1.9). Catalysed by enoyl-[acyl-carrier protein] reductase I: HPOKI154_01050. Alternatively: Hexadecanoyl-[acp] + NADP+ <=> trans-Hexadec-2-enoyl-[acp] + NADPH + H+ (R04970, EC 1.3.1.10). Catalysed by enoyl-[acyl-carrier protein] reductase I: HPOKI154_01050.

[Fatty acid biosynthesis, initiation (module M00082, complete in this genome)]
1) Acetyl-CoA <=> Malonyl-CoA. ATP + Acetyl-CoA + HCO3- <=> ADP + Orthophosphate + Malonyl-CoA (R00742, EC 6.4.1.2). Catalysed by acetyl-CoA carboxylase, biotin carboxylase subunit: HPOKI154_05390; acetyl-CoA carboxylase carboxyl transferase subunit alpha: HPOKI154_02860; acetyl-CoA carboxylase carboxyl transferase subunit beta: HPOKI154_04845; acetyl-CoA carboxylase biotin carboxyl carrier protein: HPOKI154_05385.
2) Malonyl-CoA => Malonyl-[acyl-carrier protein]. Malonyl-CoA + Acyl-carrier protein <=> CoA + Malonyl-[acyl-carrier protein] (R01626, EC 2.3.1.39). Catalysed by [acyl-carrier-protein] S-malonyltransferase: HPOKI154_00530.
3) From the substrate of step 1: Acetyl-CoA => Acetyl-[acyl-carrier protein]. Reaction R01624. No gene is listed for this step.
4) Acetyl-[acyl-carrier protein] + Malonyl-[acyl-carrier protein] => Acetoacetyl-[acp]. Reaction R04355 (HPOKI154_02865), as in step 1 of module M00083.
* Alternative to steps 3-4: Acetyl-CoA + Malonyl-[acyl-carrier protein] => Acetoacetyl-[acp]. Acetyl-CoA + Malonyl-[acyl-carrier protein] <=> Acetoacetyl-[acp] + CoA + CO2 (R10707, EC 2.3.1.180). Catalysed by 3-oxoacyl-[acyl-carrier-protein] synthase III: HPOKI154_01085.

[Further reactions]
* Acyl-[acyl-carrier protein] + Malonyl-[acyl-carrier protein] => 3-Oxoacyl-[acyl-carrier protein]. Acyl-[acyl-carrier protein] + Malonyl-[acyl-carrier protein] <=> 3-Oxoacyl-[acyl-carrier protein] + CO2 + Acyl-carrier protein (R02768, EC 2.3.1.179). Catalysed by 3-oxoacyl-[acyl-carrier-protein] synthase II: HPOKI154_02865.
* 3-Oxoacyl-[acyl-carrier protein] <=> (3R)-3-Hydroxyacyl-[acyl-carrier protein]. (3R)-3-Hydroxyacyl-[acyl-carrier protein] + NADP+ <=> 3-Oxoacyl-[acyl-carrier protein] + NADPH + H+ (R02767, EC 1.1.1.100). Catalysed by 3-oxoacyl-[acyl-carrier protein] reductase: HPOKI154_02880.
* (3R)-3-Hydroxyacyl-[acyl-carrier protein] <=> trans-2,3-Dehydroacyl-[acyl-carrier protein]. (3R)-3-Hydroxyacyl-[acyl-carrier protein] <=> trans-2,3-Dehydroacyl-[acyl-carrier protein] + H2O (R10208, EC 4.2.1.59). Catalysed by 3-hydroxyacyl-[acyl-carrier-protein] dehydratase: HPOKI154_06935.
* trans-2,3-Dehydroacyl-[acyl-carrier protein] <=> Acyl-[acyl-carrier protein]. Acyl-[acyl-carrier protein] + NAD+ <=> trans-2,3-Dehydroacyl-[acyl-carrier protein] + NADH + H+ (R01403, EC 1.3.1.9). Catalysed by enoyl-[acyl-carrier protein] reductase I: HPOKI154_01050.
* trans-2,3-Dehydroacyl-[acyl-carrier protein] <=> Acyl-[acyl-carrier protein]. Acyl-[acyl-carrier protein] + NADP+ <=> trans-2,3-Dehydroacyl-[acyl-carrier protein] + NADPH + H+ (R01404, EC 1.3.1.10). Catalysed by enoyl-[acyl-carrier protein] reductase I: HPOKI154_01050.
* Hexadecanoyl-[acp] + Malonyl-[acyl-carrier protein] => 3-Oxostearoyl-[acp]. Hexadecanoyl-[acp] + Malonyl-[acyl-carrier protein] <=> 3-Oxostearoyl-[acp] + Acyl-carrier protein + CO2 (R07762, EC 2.3.1.179). Catalysed by 3-oxoacyl-[acyl-carrier-protein] synthase II: HPOKI154_02865.
* 3-Oxostearoyl-[acp] <=> (3R)-3-Hydroxyoctadecanoyl-[acyl-carrier protein]. 3-Oxostearoyl-[acp] + NADPH + H+ <=> (3R)-3-Hydroxyoctadecanoyl-[acyl-carrier protein] + NADP+ (R07763, EC 1.1.1.100). Catalysed by 3-oxoacyl-[acyl-carrier protein] reductase: HPOKI154_02880.
* (3R)-3-Hydroxyoctadecanoyl-[acyl-carrier protein] <=> (2E)-Octadecenoyl-[acp]. (3R)-3-Hydroxyoctadecanoyl-[acyl-carrier protein] <=> (2E)-Octadecenoyl-[acp] + H2O (R07764, EC 2.3.1.-, 4.2.1.-). Catalysed by 3-hydroxyacyl-[acyl-carrier-protein] dehydratase: HPOKI154_06935.
* (2E)-Octadecenoyl-[acp] <=> Octadecanoyl-[acyl-carrier protein]. (2E)-Octadecenoyl-[acp] + NADH + H+ <=> Octadecanoyl-[acyl-carrier protein] + NAD+ (R07765, EC 1.3.1.9). Catalysed by enoyl-[acyl-carrier protein] reductase I: HPOKI154_01050.

[Other genes on the map]
* HPOKI154_02875: acyl carrier protein [K02078]

[Modules complete in this genome]
* Fatty acid biosynthesis, initiation (M00082)
* Fatty acid biosynthesis, elongation (M00083)
